Glycine, serine, alanine, and threonine metabolism in an organism or community that the file does not name
Subsystem of panAcinetobacter_haemolyticus (opencobra/cobratoolbox), a genome-scale metabolic model of an organism or community that the file does not name. It holds 17 reactions and 21 genes.

1. aspartate kinase, irreversible (ASPKi)
   L-aspartate + ATP -> 4-Phospho-L-aspartate + ADP  (cytosol)
   Genes: 1217986.3.peg.2435

2. aspartate-semialdehyde dehydrogenase (ASAD), EC 1.2.1.11
   L-Aspartate 4-semialdehyde + Nicotinamide adenine dinucleotide phosphate + hydrogenphosphate <-> 4-Phospho-L-aspartate + proton + Nicotinamide adenine dinucleotide phosphate - reduced  (cytosol)
   Genes: 1217986.3.peg.237

3. choline dehydrogenase (CHOLD), EC 1.1.1, 1.1.1.1
   Choline + Nicotinamide adenine dinucleotide -> betaine aldehyde + proton + Nicotinamide adenine dinucleotide - reduced  (cytosol)
   Genes: g.31235.CDS.2678 or g.31235.CDS.41 or g.31235.CDS.1521 or g.31235.CDS.2363

4. glycine cleavage complex (GCCb), EC 2.1.2.10
   S-Aminomethyldihydrolipoylprotein + 5,6,7,8-Tetrahydrofolate -> Dihydrolipolprotein + 5,10-Methylenetetrahydrofolate + Ammonium  (cytosol)
   Genes: (unknown gene and g.31235.CDS.2351) or g.31235.CDS.1649

5. glycine-cleavage complex (GCCc), EC 1.8.1.4
   Dihydrolipolprotein + Nicotinamide adenine dinucleotide -> proton + Lipoylprotein + Nicotinamide adenine dinucleotide - reduced  (cytosol)
   Genes: (unknown gene and g.31235.CDS.2351) or (unknown gene and g.31235.CDS.2351 and unknown gene)

6. Glycine Hydroxymethyltransferase, Reversible (GHMT2r), EC 2.1.2.1
   L-serine + 5,6,7,8-Tetrahydrofolate <-> Glycine + Water + 5,10-Methylenetetrahydrofolate  (cytosol)
   Genes: 1217986.3.peg.2336

7. glycerate dehydrogenase (GLYD)
   proton + 3-hydroxypyruvate + Nicotinamide adenine dinucleotide - reduced <-> D-glycerate + Nicotinamide adenine dinucleotide  (cytosol)
   Genes: g.31235.CDS.1541 or g.31235.CDS.1541 or g.31235.CDS.1541

8. Glycerate dehydrogenase (NADP) (GLYDy)
   proton + 3-hydroxypyruvate + Nicotinamide adenine dinucleotide phosphate - reduced <-> D-glycerate + Nicotinamide adenine dinucleotide phosphate  (cytosol)
   Genes: g.31235.CDS.1541 or g.31235.CDS.1541

9. homoserine dehydrogenase (NADH) (HSDx)
   L-homoserine + Nicotinamide adenine dinucleotide <-> L-Aspartate 4-semialdehyde + proton + Nicotinamide adenine dinucleotide - reduced  (cytosol)
   Genes: 1217986.3.peg.50

10. homoserine dehydrogenase (NADPH) (HSDy), EC 1.1.1.3
   L-homoserine + Nicotinamide adenine dinucleotide phosphate <-> L-Aspartate 4-semialdehyde + proton + Nicotinamide adenine dinucleotide phosphate - reduced  (cytosol)
   Genes: 1217986.3.peg.50

11. homoserine kinase (HSK), EC 2.7.1.39
   ATP + L-homoserine -> ADP + proton + O-phosphonato-L-homoserine(2-)  (cytosol)
   Genes: 1217986.3.peg.1014 or 1217986.3.peg.568

12. Threonine Synthase (THRS), EC 4.2.3.1
   Water + O-phosphonato-L-homoserine(2-) -> hydrogenphosphate + L-threonine  (cytosol)
   Genes: 1217986.3.peg.49

13. L-Threonine Deaminase (THRD_L), EC 4.3.1.19
   L-threonine -> 2-Oxobutanoate + Ammonium  (cytosol)
   Genes: 1217986.3.peg.1871

14. 3-Phospho-D-glycerateNAD+ 2-oxidoreductase (PGCDr)
   3-Phospho-D-glycerate + Nicotinamide adenine dinucleotide <-> 3-phosphonatooxypyruvate(3-) + proton + Nicotinamide adenine dinucleotide - reduced  (cytosol)
   Genes: 1217986.3.peg.461

15. Phosphoserine Transaminase (PSERT), EC 2.6.1.52
   3-phosphonatooxypyruvate(3-) + L-glutamate -> 2-Oxoglutarate + O-Phospho-L-serine  (cytosol)
   Genes: 1217986.3.peg.1233

16. Phosphoserine Phosphatase (L-Serine) (PSP_L), EC 3.1.3.3
   Water + O-Phospho-L-serine -> hydrogenphosphate + L-serine  (cytosol)
   Genes: 1217986.3.peg.1333 or 1217986.3.peg.223 or 1217986.3.peg.709

17. d_Serine deaminase (SERD_D), EC 4.3.1.18
   D-serine -> Ammonium + Pyruvate  (cytosol)
   Genes: g.31235.CDS.2769